Other glycan degradation - Streptococcus suis 98HAH33 (serotype 2)
KEGG pathway ssv00511
Organism: Streptococcus suis 98HAH33 (serotype 2) (Prokaryotes > Bacteria > Bacilli > Streptococcus)
The steps and any description are KEGG's general ones. This genome's genes are matched to them by orthology.
Only part of this genome's gene assignments is listed here.
Class: Metabolism > Glycan biosynthesis and metabolism

## Genes
  SSU98_1923: hypothetical protein [K01191; EC 3.2.1.24]
  SSU98_0629: N-acetyl-beta-hexosaminidase [K12373; EC 3.2.1.52]
  SSU98_0630: N-acetyl-beta-hexosaminidase [K12373; EC 3.2.1.52]
  SSU98_1921: glycosyl hydrolase-related protein [K12373; EC 3.2.1.52]
